Vitamin B2 metabolism in Enterococcus faecium 7330614 1
Subsystem of AGORA2 Enterococcus faecium 7330614 1, a genome-scale metabolic model of Enterococcus faecium 7330614 1, version 2.01. It holds 4 reactions and 7 genes.

- 4 Fe2+ + 4 H+ + O2 -> 4 Fe3+ + 2 H2O in the cytosol. Ferroxidase (EC 1.16.3.1), encoded by SEG_RS14805 or SEG_RS04595 or SEG_RS14560.
- ATP + GTP -> AMP + Guanosine 3-diphosphate 5-triphosphate + H+ in the cytosol. GTP diphosphokinase (EC 2.7.6.5), encoded by (SEG_RS16370 or SEG_RS13890) or SEG_RS13785.
- ATP + Riboflavin -> ADP + FMN + H+ in the cytosol. Riboflavin Kinase (EC 2.7.1.26), encoded by 1157422.3.1380_17_19.peg.
- ATP + FMN + H+ -> FAD + Diphosphate in the cytosol. FMN Adenylyltransferase (EC 2.7.7.2), encoded by 1157422.3.1380_17_19.peg.

Genes: SEG_RS14805, SEG_RS04595, SEG_RS14560, 1157422.3.1380_17_19.peg, SEG_RS16370, SEG_RS13890, SEG_RS13785